1018_or_mb1_mdr_rdr_dp_mb2_lib_bz_fix (JorgeAEP/JorgeEspejel_MasterThesis): Tyrosine, Tryptophan, and Phenylalanine Metabolism
Organism: an organism or community that the file does not name
22 reactions and 36 genes.
The model file names no subsystems; reactions are grouped by the subsystem or pathway that their identifiers have in BiGG, VMH, KEGG or MetaCyc, so a group may be only a fragment of its pathway.

- H2O + 2 Phenylacetamide -> Ammonium + Phenylacetic acid in the cytosol. Amidase (EC 3.5.1.11, 3.5.1.4), encoded by ALHEKM_03561 or ALHEKM_05557 or ALHEKM_06909.
- D-Erythrose 4-phosphate + H2O + Phosphoenolpyruvate -> 2-Dehydro-3-deoxy-D-arabino-heptonate 7-phosphate + Phosphate in the cytosol. 3-deoxy-D-arabino-heptulosonate 7-phosphate synthetase (EC 2.5.1.54), encoded by ALHEKM_04070 or ALHEKM_05474.
- 2-Dehydro-3-deoxy-D-arabino-heptonate 7-phosphate -> 3-Dehydroquinate + Phosphate in the cytosol. 3-dehydroquinate synthase (EC 4.2.3.4), encoded by ALHEKM_05041 or ALHEKM_06645.
- 3-Dehydroquinate -> 3-Dehydroshikimate + H2O in the cytosol. 3-dehydroquinate dehydratase, irreversible (EC 4.2.1.10), encoded by ALHEKM_04303 or ALHEKM_05339.
- 3-Dehydroshikimate + H+ + NADPH <-> NADP+ + Shikimate in the cytosol. Shikimate dehydrogenase (EC 1.1.1.25, 1.1.1.282), encoded by ALHEKM_02887 or ALHEKM_05480.
- ATP + Shikimate -> ADP + H+ + Shikimate 5-phosphate in the cytosol. Shikimate kinase (EC 2.7.1.71), encoded by ALHEKM_05042 or ALHEKM_06645.
- Phosphoenolpyruvate + Shikimate 5-phosphate <-> 5-O-(1-Carboxyvinyl)-3-phosphoshikimate + Phosphate in the cytosol. 3-phosphoshikimate 1-carboxyvinyltransferase (EC 2.5.1.19), encoded by ALHEKM_04491 or ALHEKM_04492.
- 5-O-(1-Carboxyvinyl)-3-phosphoshikimate -> Chorismate + Phosphate in the cytosol. Chorismate synthase (EC 4.2.3.5), encoded by ALHEKM_02868.
- Chorismate + L-Glutamine -> Anthranilate + L-Glutamate + H+ + Pyruvate in the cytosol. Anthranilate synthase (EC 4.1.3.27), encoded by ALHEKM_01469 or (ALHEKM_01467 and ALHEKM_01469).
- Anthranilate + 5-Phospho-alpha-D-ribose 1-diphosphate -> Diphosphate + N-(5-Phospho-D-ribosyl)anthranilate in the cytosol. Anthranilate phosphoribosyltransferase (EC 2.4.2.18), encoded by ALHEKM_01472 or ALHEKM_02682.
- N-(5-Phospho-D-ribosyl)anthranilate -> 1-(2-Carboxyphenylamino)-1-deoxy-D-ribulose 5-phosphate in the cytosol. Phosphoribosylanthranilate isomerase (irreversible) (EC 5.3.1.24), encoded by ALHEKM_02174.
- 1-(2-Carboxyphenylamino)-1-deoxy-D-ribulose 5-phosphate + H+ -> C'-(3-Indolyl)-glycerol 3-phosphate + CO2 + H2O in the cytosol. Indole-3-glycerol-phosphate synthase (EC 4.1.1.48), encoded by ALHEKM_01473.
- C'-(3-Indolyl)-glycerol 3-phosphate + L-Serine -> Glyceraldehyde 3-phosphate + H2O + L-Tryptophan in the cytosol. Tryptophan synthase (indoleglycerol phosphate) (EC 4.2.1.20), encoded by ALHEKM_02172 or ALHEKM_02173.
- C'-(3-Indolyl)-glycerol 3-phosphate -> Glyceraldehyde 3-phosphate + Indole in the cytosol. Tryptophan synthase (indoleglycerol phosphate) (EC 4.1.2.8, 4.2.1.20), encoded by ALHEKM_02172 or ALHEKM_02173.
- Indole + L-Serine -> H2O + L-Tryptophan in the cytosol. Tryptophan synthase (indole) (EC 4.2.1.122, 4.2.1.20), encoded by ALHEKM_02173.
- 2-Oxoglutarate + L-Phenylalanine <-> L-Glutamate + Phenylpyruvate in the cytosol. Phenylalanine transaminase (EC 2.6.1.1, 2.6.1.5, 2.6.1.57, 2.6.1.9), encoded by ALHEKM_01736 or ALHEKM_02231 or ALHEKM_02697 or ALHEKM_03132 or ALHEKM_03478 or ALHEKM_04074 or ALHEKM_04114 or ALHEKM_04316 or ALHEKM_05020 or ALHEKM_05697 or ALHEKM_06004.
- 2-Oxoglutarate + L-Tyrosine <-> 3-(4-Hydroxyphenyl)pyruvate + L-Glutamate in the cytosol. Tyrosine transaminase (EC 2.6.1.1, 2.6.1.5, 2.6.1.57, 2.6.1.9), encoded by ALHEKM_02231 or ALHEKM_02697 or ALHEKM_03132 or ALHEKM_03478 or ALHEKM_04074 or ALHEKM_04114 or ALHEKM_04316 or ALHEKM_05020 or ALHEKM_05697 or ALHEKM_06004.
- 3-(4-Hydroxyphenyl)pyruvate + L-Glutamate -> 2-Oxoglutarate + L-Tyrosine in the cytosol. Tyrosine transaminase  irreversible (EC 2.6.1.1, 2.6.1.5, 2.6.1.57, 2.6.1.9), encoded by ALHEKM_01736 or ALHEKM_02231 or ALHEKM_05697.
- Chorismate -> Prephenate in the cytosol. Chorismate mutase (EC 5.4.99.5), encoded by ALHEKM_00304 or ALHEKM_04490.
- NAD+ + Prephenate -> 3-(4-Hydroxyphenyl)pyruvate + CO2 + NADH in the cytosol. Prephenate dehydrogenase (EC 1.3.1.12), encoded by ALHEKM_00304 or ALHEKM_04491.
- H+ + Prephenate -> CO2 + H2O + Phenylpyruvate in the cytosol. Prephenate dehydratase (EC 4.2.1.51, 4.2.1.91), encoded by ALHEKM_00304 or ALHEKM_04490.
- H+ + Indolepyruvate <-> CO2 + Indole 3 acetaldehyde in the cytosol. Indole 3 pyruvate decarboxylase (EC 4.1.1.43, 4.1.1.74), no gene assigned.